Organism: Homo sapiens
Category: Metabolite Pathway / Metabolic

Summary:
A triglyceride (TG, triacylglycerol, TAG, or triacylglyceride) is an ester derived from glycerol and three fatty acids. Triglycerides are the main constituents of body fat in humans and other animals, as well as vegetable fat. They are also present in the blood to enable the bidirectional transference of adipose fat and blood glucose from the liver, and are a major component of human skin oils. (Wikipedia) De novo biosynthesis of triglycerides is also known as the phosphatidic acid pathway, and it is mainly associated with the liver and adipose tissue. All membrane-localized enzymes are coloured dark green in the image. First, dihydroxyacetone phosphate (or glycerone phosphate) from glycolysis is used by the cytosolic enzyme glycerol-3-phosphate dehydrogenase [NAD(+)] to synthesize sn-glycerol 3-phosphate. Second, the mitochondrial outer membrane enzyme glycerol-3-phosphate acyltransferase esterifies an acyl-group to the sn-1 position of sn-glycerol 3-phosphate to form 1-acyl-sn-glycerol 3-phosphate (lysophosphatidic acid or LPA). The next three steps are localized to the endoplasmic reticulum membrane. The enzyme 1-acyl-sn-glycerol-3-phosphate acyltransferase converts LPA into phosphatidic acid (1,2-diacyl-sn-glycerol 3-phosphate) by esterifying an acyl-group to the sn-2 position of the glycerol backbone. Next, magnesium-dependent phosphatidate phosphatase catalyzes the conversion of phosphatidic acid into diacylglycerol. Last, the enzyme diacylglycerol O-acyltransferase synthesizes triacylglycerol from diacylglycerol and a fatty acyl-CoA.

Reactions and transport:
1. NADH + Dihydroxyacetone phosphate + Hydrogen Ion => NAD + Glycerol 3-phosphate; catalyst: Glycerol-3-phosphate dehydrogenase [NAD(+)], cytoplasmic (GPD1)
2. Myristoleoyl-CoA + Glycerol 3-phosphate => Coenzyme A + LPA(14:1(9Z)/0:0); catalyst: Glycerol-3-phosphate acyltransferase 1, mitochondrial (GPAM)
3. alpha-Linolenoyl-CoA + LPA(14:1(9Z)/0:0) => Coenzyme A + PA(14:1(9Z)/18:3(9Z,12Z,15Z)); catalyst: 1-acyl-sn-glycerol-3-phosphate acyltransferase alpha (AGPAT1)
4. Water + PA(14:1(9Z)/18:3(9Z,12Z,15Z)) => DG(14:1(9Z)/18:3(9Z,12Z,15Z)/0:0) + Phosphate; catalyst: Phosphatidate phosphatase LPIN1 (LPIN1)
5. DG(14:1(9Z)/18:3(9Z,12Z,15Z)/0:0) + Dihomo-gamma-Linolenoyl-CoA => Coenzyme A + TG(14:1(9Z)/18:3(9Z,12Z,15Z)/20:3(8Z,11Z,14Z)); catalyst: Diacylglycerol O-acyltransferase 1 (DGAT1)

Linked pathways:
Glycolysis via Dihydroxyacetone phosphate

Proteins:
Glycerol-3-phosphate acyltransferase 1, mitochondrial (GPAM, Q9HCL2); Glycerol-3-phosphate dehydrogenase [NAD(+)], cytoplasmic (GPD1, P21695); 1-acyl-sn-glycerol-3-phosphate acyltransferase alpha (AGPAT1, Q99943); Diacylglycerol O-acyltransferase 1 (DGAT1, O75907); Phosphatidate phosphatase LPIN1 (LPIN1, Q14693)

Metabolites:
Coenzyme A; DG(14:1(9Z)/18:3(9Z,12Z,15Z)/0:0); Dihomo-gamma-Linolenoyl-CoA; Dihydroxyacetone phosphate; Glycerol 3-phosphate; Hydrogen Ion; LPA(14:1(9Z)/0:0); Myristoleoyl-CoA; NAD; NADH; PA(14:1(9Z)/18:3(9Z,12Z,15Z)); Phosphate; TG(14:1(9Z)/18:3(9Z,12Z,15Z)/20:3(8Z,11Z,14Z)); Water; alpha-Linolenoyl-CoA

References:
PMID 18238778, PMID 21873652, PMID 16214399, PMID 8944226, PMID 24549054, PMID 7772607, PMID 14702039, PMID 17974005

Pathway: De Novo Triacylglycerol Biosynthesis TG(14:1(9Z)/18:3(9Z,12Z,15Z)/20:3(8Z,11Z,14Z)) (SMP0032544, PW033444)